A KEGG organism pathway
Organism: Colwellia psychrerythraea (Prokaryotes > Bacteria > other Gammaproteobacteria > Colwellia) (part 7 of 9)
Derived from the reference map by orthology, which does not show that the pathway is active here.

Further reactions:
* L-Serine + Glyoxylate <=> Glycine + Hydroxypyruvate. L-Serine + Pyruvate <=> Hydroxypyruvate + L-Alanine (R00585, EC 2.6.1.51). Catalysed by alanine-glyoxylate transaminase / serine-glyoxylate transaminase / serine-pyruvate transaminase: CPS_2190, CPS_4878.
* Glycine <=> L-2-Amino-3-oxobutanoic acid. Acetyl-CoA + Glycine <=> CoA + L-2-Amino-3-oxobutanoic acid (R00371, EC 2.3.1.29). Catalysed by glycine C-acetyltransferase: kbl (CPS_0120).
* L-Threonine <=> L-2-Amino-3-oxobutanoic acid. L-Threonine + NAD+ <=> L-2-Amino-3-oxobutanoic acid + NADH + H+ (R01465, EC 1.1.1.103). Catalysed by threonine 3-dehydrogenase: tdh (CPS_0121).
* Ammonia <=> Hydroxylamine. Ammonia + NAD+ + H2O <=> Hydroxylamine + NADH + H+ (R00143, EC 1.7.99.1). Catalysed by nitrite reductase (NO-forming) / hydroxylamine reductase: nirS.
* Pyruvate <=> (S)-Lactate. (S)-Lactate + 2 Ferricytochrome c <=> Pyruvate + 2 Ferrocytochrome c + 2 H+ (R00196, EC 1.1.2.3). Catalysed by L-lactate dehydrogenase (cytochrome): CPS_2083.
* Acetate <=> Acetyl adenylate. ATP + Acetate <=> Diphosphate + Acetyl adenylate (R00316, EC 6.2.1.1). Catalysed by acetyl-CoA synthetase: acs.
* Acetyl adenylate <=> Acetyl-CoA. Acetyl adenylate + CoA <=> AMP + Acetyl-CoA (R00236, EC 6.2.1.1). Catalysed by acetyl-CoA synthetase: acs.
* Acetaldehyde <=> Acetate. Acetaldehyde + NAD+ + H2O <=> Acetate + NADH + H+ (R00710, EC 1.2.1.3). Catalysed by aldehyde dehydrogenase (NAD+): CPS_0387, CPS_4669.
* Acetaldehyde <=> Acetate. Acetaldehyde + NADP+ + H2O <=> Acetate + NADPH + H+ (R00711, EC 1.2.1.-). Catalysed by aldehyde dehydrogenase: CPS_1885.
* Acetyl phosphate <=> Acetate. Acetyl phosphate + H2O <=> Acetate + Orthophosphate (R00317, EC 3.6.1.7). Catalysed by acylphosphatase: CPS_2248.
* Pyruvate <=> Acetyl-CoA. Pyruvate + CoA + NAD+ <=> Acetyl-CoA + CO2 + NADH + H+ (R00209, EC 1.2.1.104). Catalysed by pyruvate dehydrogenase E1 component: aceE (CPS_4808); dihydrolipoyl dehydrogenase: CPS_0826, lpdA; pyruvate dehydrogenase E2 component (dihydrolipoyllysine-residue acetyltransferase): aceF (CPS_4806).
* Pyruvate <=> (R)-Lactate. (R)-Lactate + Acceptor <=> Pyruvate + Reduced acceptor (R00297, EC 1.1.99.6). Catalysed by D-lactate dehydrogenase: CPS_4686.
* Pyruvate <=> L-Cysteine. L-Cysteine + H2O <=> Hydrogen sulfide + Pyruvate + Ammonia (R00782, EC 4.4.1.13). Catalysed by cysteine-S-conjugate beta-lyase: metC.
* L-Cystine <=> Thiocysteine. L-Cystine + H2O <=> Pyruvate + Ammonia + Thiocysteine (R02408, EC 4.4.1.13). Catalysed by cysteine-S-conjugate beta-lyase: metC.
* L-Cysteate <=> 3-Sulfopyruvate. L-Cysteate + 2-Oxoglutarate <=> 3-Sulfopyruvate + L-Glutamate (R02433, EC 2.6.1.1). Catalysed by aspartate aminotransferase: CPS_3390, aspC.
* D-Alanine <=> D-Alanyl-D-alanine. ATP + 2 D-Alanine <=> ADP + Orthophosphate + D-Alanyl-D-alanine (R01150, EC 6.3.2.4). Catalysed by D-alanine-D-alanine ligase: CPS_4463.
* 3-Sulfinylpyruvate <=> 3-Sulfino-L-alanine. 3-Sulfino-L-alanine + 2-Oxoglutarate <=> 3-Sulfinylpyruvate + L-Glutamate (R02619, EC 2.6.1.1). Catalysed by aspartate aminotransferase: CPS_3390, aspC.
* L-Cysteine + [Enzyme]-cysteine <=> [Enzyme]-S-sulfanylcysteine. [Enzyme]-cysteine + L-Cysteine <=> [Enzyme]-S-sulfanylcysteine + L-Alanine (R07460, EC 2.8.1.7). Catalysed by cysteine desulfurase: CPS_0838, iscS (CPS_1132).
* Mercaptopyruvate <=> L-Cysteine. L-Cysteine + 2-Oxoglutarate <=> Mercaptopyruvate + Glutamate (R00896, EC 2.6.1.1). Catalysed by aspartate aminotransferase: CPS_3390, aspC.
* Methylglyoxal <=> Hydroxyacetone. Methylglyoxal + NADPH + H+ <=> Hydroxyacetone + NADP+ (R02528, EC 1.1.1.-). Catalysed by NADP-dependent alcohol dehydrogenase: CPS_3111.
* Phosphoenolpyruvate <=> Pyruvate. Nucleoside triphosphate + Pyruvate <=> NDP + Phosphoenolpyruvate (R02320, EC 2.7.1.40). Catalysed by pyruvate kinase: pyk.
* Phosphoenolpyruvate <=> Enolpyruvoyl-2-diphospho-5'-guanosine. Phosphoenolpyruvate + GTP <=> Enolpyruvoyl-2-diphospho-5'-guanosine + Diphosphate (R12646, EC 2.7.7.105). Catalysed by 2-phospho-L-lactate/phosphoenolpyruvate guanylyltransferase: CPS_4046.
* Enolpyruvoyl-2-diphospho-5'-guanosine <=> Dehydro coenzyme F420-0. Enolpyruvoyl-2-diphospho-5'-guanosine + 7,8-Didemethyl-8-hydroxy-5-deazariboflavin <=> GMP + Dehydro coenzyme F420-0 (R12648, EC 2.7.8.28). Catalysed by LPPG:FO 2-phospho-L-lactate transferase: cofD.
* Oxaloacetate <=> L-Aspartate. L-Aspartate + H2O + Oxygen <=> Oxaloacetate + Ammonia + Hydrogen peroxide (R00357, EC 1.4.3.16). Catalysed by L-aspartate oxidase: nadB.
* Oxaloacetate <=> Pyruvate. Oxaloacetate + 2 Sodium cation <=> Pyruvate + CO2 + 2 Sodium cation (R12212, EC 7.2.4.2). Catalysed by oxaloacetate decarboxylase (Na+ extruding) subunit alpha: oadA (CPS_1049); oxaloacetate decarboxylase (Na+ extruding) subunit gamma: oadG (CPS_1048); carboxybiotin decarboxylase: oadB (CPS_1050).
* Glycine + Glyoxylate <=> D-erythro-3-Hydroxyaspartate. D-erythro-3-Hydroxyaspartate <=> Glycine + Glyoxylate (R09718, EC 4.1.3.41). Catalysed by 3-hydroxy-D-aspartate aldolase: CPS_4887.
* D-erythro-3-Hydroxyaspartate <=> Iminoaspartate. D-erythro-3-Hydroxyaspartate <=> Iminoaspartate + H2O (R13464, EC 4.2.1.184). Catalysed by (3S)-3-hydroxy-D-aspartate dehydratase: CPS_4888.
* Glyoxylate <=> Glycolate. Glycolate + NAD+ <=> Glyoxylate + NADH + H+ (R00717, EC 1.1.1.26, 1.1.1.29). Catalysed by glyoxylate reductase: CPS_2082; glycerate dehydrogenase: CPS_4284.
* 2-Oxoglutarate <=> Succinyl-CoA. 2-Oxoglutarate + CoA + NAD+ <=> Succinyl-CoA + CO2 + NADH + H+ (R08549, EC 1.2.1.105). Catalysed by 2-oxoglutarate dehydrogenase E1 component: sucA; dihydrolipoyl dehydrogenase: CPS_0826, lpdA; 2-oxoglutarate dehydrogenase E2 component (dihydrolipoamide succinyltransferase): sucB.
* D-Glutamate <=> D-Glutamine. D-Glutamine + H2O <=> D-Glutamate + Ammonia (R01579, EC 3.5.1.2). Catalysed by glutaminase: glsA.
* 2-Methylprop-2-enoyl-CoA <=> (S)-3-Hydroxyisobutyryl-CoA. 2-Methylprop-2-enoyl-CoA + H2O <=> (S)-3-Hydroxyisobutyryl-CoA (R04224, EC 4.2.1.17). Catalysed by 3-hydroxyacyl-CoA dehydrogenase / enoyl-CoA hydratase / 3-hydroxybutyryl-CoA epimerase: fadJ; 3-hydroxyacyl-CoA dehydrogenase / enoyl-CoA hydratase / 3-hydroxybutyryl-CoA epimerase / enoyl-CoA isomerase: fadB.
* (S)-3-Hydroxyisobutyrate <=> (S)-Methylmalonate semialdehyde. (S)-3-Hydroxyisobutyrate + NAD+ <=> (S)-Methylmalonate semialdehyde + NADH + H+ (R05066, EC 1.1.1.31). Catalysed by 3-hydroxyisobutyrate dehydrogenase: mmsB (CPS_3424).
* (S)-Methylmalonate semialdehyde <=> Propanoyl-CoA. (S)-Methylmalonate semialdehyde + CoA + NAD+ <=> Propanoyl-CoA + CO2 + NADH + H+ (R00935, EC 1.2.1.27). Catalysed by malonate-semialdehyde dehydrogenase (acetylating) / methylmalonate-semialdehyde dehydrogenase: mmsA1, mmsA2, mmsA3, mmsA4.
* (S)-Methylmalonate semialdehyde <=> Methylmalonate. (S)-Methylmalonate semialdehyde + NAD+ + H2O <=> Methylmalonate + NADH + H+ (R03869, EC 1.2.1.3). Catalysed by aldehyde dehydrogenase (NAD+): CPS_0387, CPS_4669.
* (S)-Methylmalonate semialdehyde <=> L-3-Aminoisobutanoate. L-Alanine + (S)-Methylmalonate semialdehyde <=> Pyruvate + L-3-Aminoisobutanoate (R04187, EC 2.6.1.18). Catalysed by beta-alanine--pyruvate transaminase: CPS_0099, CPS_4059.
* (S)-Methylmalonate semialdehyde <=> L-3-Aminoisobutanoate. L-3-Aminoisobutanoate + 2-Oxoglutarate <=> (S)-Methylmalonate semialdehyde + L-Glutamate (R04188, EC 2.6.1.22). Catalysed by 4-aminobutyrate aminotransferase / (S)-3-amino-2-methylpropionate transaminase / 5-aminovalerate transaminase: gabT.
* 2-Methylpropanoyl-CoA <=> [Dihydrolipoyllysine-residue (2-methylpropanoyl)transferase] S-(2-methylpropanoyl)dihydrolipoyllysine. 2-Methylpropanoyl-CoA + Enzyme N6-(dihydrolipoyl)lysine <=> CoA + [Dihydrolipoyllysine-residue (2-methylpropanoyl)transferase] S-(2-methylpropanoyl)dihydrolipoyllysine (R02662, EC 2.3.1.168). Catalysed by 2-oxoisovalerate dehydrogenase E2 component (dihydrolipoyl transacylase): CPS_1584.
* (9Z,12Z,15Z)-Octadecatrienoic acid <=> Phosphatidylcholine. Phosphatidylcholine + H2O <=> 1-Acyl-sn-glycero-3-phosphocholine + (9Z,12Z,15Z)-Octadecatrienoic acid (R07859, EC 3.1.1.4). Catalysed by phospholipase A1/A2: pldA (CPS_1960).
* (9Z,12Z,15Z)-Octadecatrienoic acid <=> Phosphatidylcholine. Phosphatidylcholine + H2O <=> 2-Acyl-sn-glycero-3-phosphocholine + (9Z,12Z,15Z)-Octadecatrienoic acid (R07860, EC 3.1.1.32). Catalysed by phospholipase A1/A2: pldA.
* Phenylpyruvate <=> 2-Hydroxyphenylacetate. Phenylpyruvate + Oxygen <=> 2-Hydroxyphenylacetate + CO2 (R01372, EC 1.13.11.27). Catalysed by 4-hydroxyphenylpyruvate dioxygenase: hppD.
* L-Phenylalanine <=> 2-Phenylacetamide. L-Phenylalanine + Oxygen <=> 2-Phenylacetamide + CO2 (R00698, EC 1.11.1.21). Catalysed by catalase-peroxidase: katG (CPS_1344).
* L-Phenylalanine <=> L-Tyrosine. Tetrahydrobiopterin + L-Phenylalanine + Oxygen <=> Dihydrobiopterin + L-Tyrosine + H2O (R01795, EC 1.14.16.1). Catalysed by phenylalanine-4-hydroxylase: phhA (CPS_3766).
* 4-Hydroxyphenylacetate <=> 3,4-Dihydroxyphenylacetate. 4-Hydroxyphenylacetate + Oxygen + NADH + H+ <=> 3,4-Dihydroxyphenylacetate + NAD+ + H2O (R02698, EC 1.14.14.9). Catalysed by 4-hydroxyphenylacetate 3-monooxygenase: CPS_2047.
* Mandelonitrile <=> Prunasin. Prunasin + H2O <=> Mandelonitrile + D-Glucose (R02558, EC 3.2.1.21). Catalysed by beta-glucosidase: xarB (CPS_2365), CPS_2379, CPS_3692, CPS_3725, bglX (CPS_3739), CPS_3740; beta-glucosidase: abG (CPS_3706).
* Prunasin <=> Amygdalin. Prunasin + D-Glucose <=> Amygdalin + H2O (R02985, EC 3.2.1.21). Catalysed by beta-glucosidase: xarB, CPS_2379, CPS_3692, CPS_3725, bglX, CPS_3740; beta-glucosidase: abG.
* Quercetin <=> Isoquercitrin. Isoquercitrin + H2O <=> Quercetin + beta-D-Glucose (R13065, EC 3.2.1.21). Catalysed by beta-glucosidase: xarB, CPS_2379, CPS_3692, CPS_3725, bglX, CPS_3740; beta-glucosidase: abG.
* 4-Coumaryl alcohol <=> p-Hydroxyphenyl lignin (R04007, EC 1.11.1.21). Catalysed by catalase-peroxidase: katG.
* Coniferyl alcohol <=> Guaiacyl lignin (R02596, EC 1.11.1.21). Catalysed by catalase-peroxidase: katG.
* Sinapyl alcohol <=> Syringyl lignin (R03919, EC 1.11.1.21). Catalysed by catalase-peroxidase: katG.
* Itaconate <=> Itaconyl-CoA. ATP + Itaconate + CoA <=> ADP + Orthophosphate + Itaconyl-CoA (R02404, EC 6.2.1.5). Catalysed by succinyl-CoA synthetase alpha subunit: sucD; succinyl-CoA synthetase beta subunit: sucC.
* GTP <=> GMP. GTP + H2O <=> GMP + Diphosphate (R00426, EC 3.6.1.9). Catalysed by nucleoside triphosphate diphosphatase: CPS_4114.
* GTP <=> Guanosine 3'-diphosphate 5'-triphosphate. ATP + GTP <=> AMP + Guanosine 3'-diphosphate 5'-triphosphate (R00429, EC 2.7.6.5). Catalysed by GTP pyrophosphokinase: relA (CPS_4115); GTP diphosphokinase / guanosine-3',5'-bis(diphosphate) 3'-diphosphatase: spoT (CPS_4973).
* Guanosine 3'-diphosphate 5'-triphosphate <=> Guanosine 3',5'-bis(diphosphate). Guanosine 3'-diphosphate 5'-triphosphate + H2O <=> Guanosine 3',5'-bis(diphosphate) + Orthophosphate (R03409, EC 3.6.1.11, 3.6.1.40). Catalysed by exopolyphosphatase / guanosine-5'-triphosphate,3'-diphosphate pyrophosphatase: CPS_0173.
* Guanosine 3',5'-bis(diphosphate) <=> GDP. Guanosine 3',5'-bis(diphosphate) + H2O <=> GDP + Diphosphate (R00336, EC 3.1.7.2). Catalysed by GTP diphosphokinase / guanosine-3',5'-bis(diphosphate) 3'-diphosphatase: spoT.
* GDP <=> GTP. GTP + Pyruvate <=> GDP + Phosphoenolpyruvate (R00430, EC 2.7.1.40). Catalysed by pyruvate kinase: pyk.
* Guanine <=> GMP. GMP + Diphosphate <=> Guanine + 5-Phospho-alpha-D-ribose 1-diphosphate (R01229, EC 2.4.2.8). Catalysed by hypoxanthine phosphoribosyltransferase: hpt (CPS_1752).
* Xanthine <=> Xanthosine 5'-phosphate. Xanthosine 5'-phosphate + Diphosphate <=> Xanthine + 5-Phospho-alpha-D-ribose 1-diphosphate (R02142, EC 2.4.2.8). Catalysed by hypoxanthine phosphoribosyltransferase: hpt.
* Xanthosine 5'-phosphate <=> Xanthosine. Xanthosine 5'-phosphate + H2O <=> Xanthosine + Orthophosphate (R02719, EC 3.1.3.5). Catalysed by 5'/3'-nucleotidase: surE.
* Xanthosine <=> Xanthine. Xanthosine + Orthophosphate <=> Xanthine + alpha-D-Ribose 1-phosphate (R02297, EC 2.4.2.1). Catalysed by purine-nucleoside phosphorylase: deoD; purine/pyrimidine-nucleoside phosphorylase: CPS_4838.
* dGTP <=> dGMP. dGTP + H2O <=> dGMP + Diphosphate (R01855, EC 3.6.1.-). Catalysed by XTP/dITP diphosphohydrolase: rdgB (CPS_3667).
* dGTP <=> Deoxyguanosine. dGTP + H2O <=> Deoxyguanosine + Triphosphate (R01856, EC 3.1.5.1). Catalysed by dGTPase: CPS_2110.
* Deoxyguanosine <=> dGMP. dGMP + H2O <=> Deoxyguanosine + Orthophosphate (R01968, EC 3.1.3.5, 3.1.3.89). Catalysed by 5'/3'-nucleotidase: surE; 5'-deoxynucleotidase: CPS_3233.
* Deoxyguanosine <=> Guanine. Deoxyguanosine + Orthophosphate <=> Guanine + 2-Deoxy-D-ribose 1-phosphate (R01969, EC 2.4.2.1). Catalysed by purine-nucleoside phosphorylase: deoD.
* GTP <=> dGTP. GTP + Formate <=> dGTP + CO2 + H2O (R11633, EC 1.1.98.6). Catalysed by ribonucleoside-triphosphate reductase (formate): CPS_0092.
* Dihydrofolate <=> Folate. Dihydrofolate + NAD+ <=> Folate + NADH + H+ (R02235, EC 1.5.1.3). Catalysed by dihydrofolate reductase: folA.
* Folate <=> Tetrahydrofolate. Tetrahydrofolate + 2 NAD+ <=> Folate + 2 NADH + 2 H+ (R00937, EC 1.5.1.3). Catalysed by dihydrofolate reductase: folA.
* Tetrahydrofolate <=> 10-Formyltetrahydrofolate. 10-Formyltetrahydrofolate + H2O <=> Formate + Tetrahydrofolate (R00944, EC 3.5.1.10). Catalysed by formyltetrahydrofolate deformylase: purU1 (CPS_2482), purU2 (CPS_3620), purU3 (CPS_4036), purU4 (CPS_4357).
* Folinic acid <=> 5,10-Methenyltetrahydrofolate. ATP + Folinic acid + H+ <=> ADP + Orthophosphate + 5,10-Methenyltetrahydrofolate (R02301, EC 6.3.3.2). Catalysed by 5-formyltetrahydrofolate cyclo-ligase: CPS_3648.
* Tetrahydrofolate <=> 10-Formyltetrahydrofolate. L-Methionyl-tRNA + 10-Formyltetrahydrofolate <=> Tetrahydrofolate + N-Formylmethionyl-tRNA (R03940, EC 2.1.2.9). Catalysed by methionyl-tRNA formyltransferase: fmt (CPS_0019), CPS_2096.
* Tetrahydrofolate <=> 5,10-Methenyltetrahydrofolate. 5'-Phosphoribosylglycinamide + 5,10-Methenyltetrahydrofolate + H2O <=> 5'-Phosphoribosyl-N-formylglycinamide + Tetrahydrofolate (R04326, EC 2.1.2.2). Catalysed by phosphoribosylglycinamide formyltransferase 1: purN.
* Folate <=> Tetrahydrofolate. Tetrahydrofolate + 2 NADP+ <=> Folate + 2 NADPH + 2 H+ (R00940, EC 1.5.1.3). Catalysed by dihydrofolate reductase: folA.
* Dihydrofolate <=> Folate. Dihydrofolate + NADP+ <=> Folate + NADPH + H+ (R02236, EC 1.5.1.3). Catalysed by dihydrofolate reductase: folA.
* L-Methionine <=> Methanethiol. O-Acetyl-L-homoserine + Methanethiol <=> L-Methionine + Acetate (R00651, EC 2.5.1.49). Catalysed by O-acetylhomoserine (thiol)-lyase: CPS_2546.
* Thiosulfate <=> Sulfite. Thiosulfate + Cyanide ion <=> Sulfite + Thiocyanate (R01931, EC 2.8.1.1). Catalysed by thiosulfate sulfurtransferase: glpE (CPS_0122).
* Sulfite <=> Sulfate. Sulfite + H2O + 2 Ferricytochrome c <=> Sulfate + 2 Ferrocytochrome c + 2 H+ (R00528, EC 1.8.2.1). Catalysed by sulfite dehydrogenase (cytochrome) subunit A: CPS_4929.
* P1,P4-Bis(5'-adenosyl)tetraphosphate <=> ADP. P1,P4-Bis(5'-adenosyl)tetraphosphate + H2O <=> 2 ADP (R00125, EC 3.6.1.41). Catalysed by bis(5'-nucleosyl)-tetraphosphatase (symmetrical): CPS_4527.
* AMP <=> Adenine. AMP + H2O <=> Adenine + D-Ribose 5-phosphate (R00182, EC 3.2.2.4). Catalysed by pyrimidine/purine-5'-nucleotide nucleosidase: CPS_3537.
* Adenosine <=> Adenine. Adenosine + Orthophosphate <=> Adenine + alpha-D-Ribose 1-phosphate (R01561, EC 2.4.2.1). Catalysed by purine-nucleoside phosphorylase: deoD; purine-nucleoside/S-methyl-5'-thioadenosine phosphorylase / adenosine deaminase: CPS_3914; purine/pyrimidine-nucleoside phosphorylase: CPS_4838.
* AMP <=> Adenine. AMP + Diphosphate <=> Adenine + 5-Phospho-alpha-D-ribose 1-diphosphate (R00190, EC 2.4.2.7). Catalysed by adenine phosphoribosyltransferase: apt (CPS_3745).
* ATP <=> AMP. ATP + H2O <=> AMP + Diphosphate (R00087, EC 3.6.1.9). Catalysed by nucleoside triphosphate diphosphatase: CPS_4114.
* 3',5'-Cyclic AMP <=> AMP. 3',5'-Cyclic AMP + H2O <=> AMP (R00191, EC 3.1.4.53). Catalysed by 3',5'-cyclic-AMP phosphodiesterase: icc (CPS_4178).
* dATP <=> dADP. dATP + Pyruvate <=> dADP + Phosphoenolpyruvate (R01138, EC 2.7.1.40). Catalysed by pyruvate kinase: pyk.
* dADP <=> dAMP. ATP + dAMP <=> ADP + dADP (R01547, EC 2.7.4.3). Catalysed by adenylate kinase: CPS_3900.
* dAMP <=> Deoxyadenosine. dAMP + H2O <=> Deoxyadenosine + Orthophosphate (R02088, EC 3.1.3.5, 3.1.3.89). Catalysed by 5'/3'-nucleotidase: surE; 5'-deoxynucleotidase: CPS_3233.
* Deoxyadenosine <=> Deoxyinosine. Deoxyadenosine + H2O <=> Deoxyinosine + Ammonia (R02556, EC 3.5.4.4). Catalysed by adenosine deaminase: add2.
* Deoxyadenosine <=> Adenine. Deoxyadenosine + Orthophosphate <=> Adenine + 2-Deoxy-D-ribose 1-phosphate (R02557, EC 2.4.2.1). Catalysed by purine-nucleoside phosphorylase: deoD.
* ATP <=> dATP. ATP + Formate <=> dATP + CO2 + H2O (R11634, EC 1.1.98.6). Catalysed by ribonucleoside-triphosphate reductase (formate): CPS_0092.
* L-Methionine <=> Methanethiol. L-Methionine + H2O <=> Methanethiol + Ammonia + 2-Oxobutanoate (R00654, EC 4.4.1.11). Catalysed by methionine-gamma-lyase: megL (CPS_1705).
* L-Methionine <=> L-Methionine S-oxide. L-Methionine + Thioredoxin disulfide + H2O <=> L-Methionine S-oxide + Thioredoxin (R02025, EC 1.8.4.14). Catalysed by L-methionine (R)-S-oxide reductase: CPS_2813.
* Cob(I)yrinate a,c diamide <=> Adenosyl cobyrinate a,c diamide. Cob(I)yrinate a,c diamide + ATP <=> Adenosyl cobyrinate a,c diamide + Triphosphate (R05220, EC 2.5.1.17). Catalysed by cob(I)alamin adenosyltransferase: cobO1, cobO2.
* 1-(5'-Phosphoribosyl)-5-amino-4-imidazolecarboxamide <=> 5-Amino-4-imidazolecarboxyamide. 1-(5'-Phosphoribosyl)-5-amino-4-imidazolecarboxamide + Diphosphate <=> 5-Amino-4-imidazolecarboxyamide + 5-Phospho-alpha-D-ribose 1-diphosphate (R04378, EC 2.4.2.7). Catalysed by adenine phosphoribosyltransferase: apt.
* Hypoxanthine <=> Adenine. Adenine + H2O <=> Hypoxanthine + Ammonia (R01244, EC 3.5.4.2). Catalysed by adenine deaminase: add1 (CPS_1359).
* Hypoxanthine <=> Deoxyinosine. Deoxyinosine + Orthophosphate <=> Hypoxanthine + 2-Deoxy-D-ribose 1-phosphate (R02748, EC 2.4.2.1). Catalysed by purine-nucleoside phosphorylase: deoD.
* IMP <=> Hypoxanthine. IMP + Diphosphate <=> Hypoxanthine + 5-Phospho-alpha-D-ribose 1-diphosphate (R01132, EC 2.4.2.8). Catalysed by hypoxanthine phosphoribosyltransferase: hpt.
* Dimethylallyl diphosphate <=> tRNA containing 6-isopentenyladenosine. Dimethylallyl diphosphate + tRNA adenine <=> Diphosphate + tRNA containing 6-isopentenyladenosine (R01122, EC 2.5.1.75). Catalysed by tRNA dimethylallyltransferase: miaA (CPS_0324).
* 3-Methyl-2-oxobutanoic acid <=> L-Valine. L-Valine + Pyruvate <=> 3-Methyl-2-oxobutanoic acid + L-Alanine (R01215, EC 2.6.1.66). Catalysed by alanine-synthesizing transaminase: CPS_3232.
* 3-Methyl-2-oxobutanoic acid <=> L-Valine. L-Valine + H2O + NAD+ <=> 3-Methyl-2-oxobutanoic acid + Ammonia + NADH + H+ (R01434, EC 1.4.1.9). Catalysed by leucine dehydrogenase: CPS_2904.
* 3-Methyl-2-oxobutanoic acid <=> [Dihydrolipoyllysine-residue (2-methylpropanoyl)transferase] S-(2-methylpropanoyl)dihydrolipoyllysine. 3-Methyl-2-oxobutanoic acid + Enzyme N6-(lipoyl)lysine <=> [Dihydrolipoyllysine-residue (2-methylpropanoyl)transferase] S-(2-methylpropanoyl)dihydrolipoyllysine + CO2 (R01701, EC 1.2.4.4). Catalysed by 2-oxoisovalerate dehydrogenase E1 component subunit alpha: CPS_1582; 2-oxoisovalerate dehydrogenase E1 component subunit beta: CPS_1583.
* 2-Oxobutanoate <=> 2-(alpha-Hydroxypropyl)thiamine diphosphate. 2-Oxobutanoate + Thiamin diphosphate <=> 2-(alpha-Hydroxypropyl)thiamine diphosphate + CO2 (R10996, EC 1.2.4.4). Catalysed by 2-oxoisovalerate dehydrogenase E1 component subunit alpha: CPS_1582; 2-oxoisovalerate dehydrogenase E1 component subunit beta: CPS_1583.
* 2-(alpha-Hydroxypropyl)thiamine diphosphate <=> Enzyme N6-(S-propyldihydrolipoyl)lysine. 2-(alpha-Hydroxypropyl)thiamine diphosphate + Enzyme N6-(lipoyl)lysine <=> Enzyme N6-(S-propyldihydrolipoyl)lysine + Thiamin diphosphate (R10997, EC 1.2.4.4). Catalysed by 2-oxoisovalerate dehydrogenase E1 component subunit alpha: CPS_1582; 2-oxoisovalerate dehydrogenase E1 component subunit beta: CPS_1583.
* (S)-3-Methyl-2-oxopentanoic acid <=> L-Isoleucine. L-Isoleucine + NAD+ + H2O <=> (S)-3-Methyl-2-oxopentanoic acid + Ammonia + NADH + H+ (R02196, EC 1.4.1.9). Catalysed by leucine dehydrogenase: CPS_2904.
* (S)-3-Methyl-2-oxopentanoic acid <=> [Dihydrolipoyllysine-residue (2-methylpropanoyl)transferase] S-(2-methylbutanoyl)dihydrolipoyllysine. (S)-3-Methyl-2-oxopentanoic acid + Enzyme N6-(lipoyl)lysine <=> [Dihydrolipoyllysine-residue (2-methylpropanoyl)transferase] S-(2-methylbutanoyl)dihydrolipoyllysine + CO2 (R04225, EC 1.2.4.4). Catalysed by 2-oxoisovalerate dehydrogenase E1 component subunit alpha: CPS_1582; 2-oxoisovalerate dehydrogenase E1 component subunit beta: CPS_1583.
* (S)-2-Methylbutanoyl-CoA <=> [Dihydrolipoyllysine-residue (2-methylpropanoyl)transferase] S-(2-methylbutanoyl)dihydrolipoyllysine. (S)-2-Methylbutanoyl-CoA + Enzyme N6-(dihydrolipoyl)lysine <=> CoA + [Dihydrolipoyllysine-residue (2-methylpropanoyl)transferase] S-(2-methylbutanoyl)dihydrolipoyllysine (R03174, EC 2.3.1.168). Catalysed by 2-oxoisovalerate dehydrogenase E2 component (dihydrolipoyl transacylase): CPS_1584.
* D-Fructose <=> D-Fructose 6-phosphate. ATP + D-Fructose <=> ADP + D-Fructose 6-phosphate (R00760, EC 2.7.1.4). Catalysed by fructokinase: CPS_2648.
* D-Fructose 1-phosphate <=> Glycerone phosphate. D-Fructose 1-phosphate <=> Glycerone phosphate + D-Glyceraldehyde (R02568, EC 4.1.2.13). Catalysed by fructose-bisphosphate aldolase, class II: fba.
* beta-D-Glucose <=> beta-D-Glucose 6-phosphate. ATP + beta-D-Glucose <=> ADP + beta-D-Glucose 6-phosphate (R01600, EC 2.7.1.2). Catalysed by glucokinase: glk1, glk2, glk3, glk4, glk5.
* CTP <=> CMP. CTP + H2O <=> CMP + Diphosphate (R00515, EC 3.6.1.9, 3.6.1.-). Catalysed by nucleoside triphosphate diphosphatase: CPS_4114; nucleoside triphosphate pyrophosphatase: maf2 (CPS_4557).
* CMP <=> Cytosine. CMP + H2O <=> Cytosine + D-Ribose 5-phosphate (R00510, EC 3.2.2.10). Catalysed by pyrimidine/purine-5'-nucleotide nucleosidase: CPS_3537.
* CMP <=> Cytidine. CMP + H2O <=> Cytidine + Orthophosphate (R00511, EC 3.1.3.5). Catalysed by 5'/3'-nucleotidase: surE.
* Cytidine <=> Uridine. Cytidine + H2O <=> Uridine + Ammonia (R01878, EC 3.5.4.5). Catalysed by cytidine deaminase: cdd (CPS_1969).
* Cytidine <=> Cytosine. Cytidine + Orthophosphate <=> Cytosine + alpha-D-Ribose 1-phosphate (R02296, EC 2.4.2.2). Catalysed by purine/pyrimidine-nucleoside phosphorylase: CPS_4838.
* CMP <=> Cytidine. ATP + Cytidine <=> ADP + CMP (R00513, EC 2.7.1.48). Catalysed by uridine kinase: udk (CPS_1974).
* CMP <=> Cytidine. UTP + Cytidine <=> UDP + CMP (R00516). Catalysed by uridine kinase: udk.
* CMP <=> Cytidine. GTP + Cytidine <=> GDP + CMP (R00517, EC 2.7.1.48). Catalysed by uridine kinase: udk.
* CMP <=> Cytidine. dATP + Cytidine <=> dADP + CMP (R01548). Catalysed by uridine kinase: udk.
* CMP <=> Cytidine. dGTP + Cytidine <=> dGDP + CMP (R02091). Catalysed by uridine kinase: udk.
* CMP <=> Cytidine. dCTP + Cytidine <=> dCDP + CMP (R02371). Catalysed by uridine kinase: udk.
* CMP <=> Cytidine. dUTP + Cytidine <=> dUDP + CMP (R02372). Catalysed by uridine kinase: udk.
* CDP <=> CMP. ATP + CMP <=> ADP + CDP (R00512, EC 2.7.4.25). Catalysed by CMP/dCMP kinase: cmk (CPS_2334).
* dCTP <=> dUTP. dCTP + H2O <=> dUTP + Ammonia (R02325, EC 3.5.4.13). Catalysed by dCTP deaminase: dcd (CPS_2837).
* dUDP <=> dUMP. ATP + dUMP <=> ADP + dUDP (R02098, EC 2.7.4.9). Catalysed by dTMP kinase: tmk.
* dUTP <=> UTP. UTP + Formate <=> dUTP + CO2 + H2O (R11635, EC 1.1.98.6). Catalysed by ribonucleoside-triphosphate reductase (formate): CPS_0092.
* CTP <=> dCTP. CTP + Formate <=> dCTP + CO2 + H2O (R11636, EC 1.1.98.6). Catalysed by ribonucleoside-triphosphate reductase (formate): CPS_0092.
* Glutaconyl-1-CoA <=> Crotonoyl-CoA. Glutaconyl-1-CoA <=> Crotonoyl-CoA + CO2 (R03028, EC 1.3.8.6, 7.2.4.5). Catalysed by carboxybiotin decarboxylase: oadB.
* D-Serine <=> Pyruvate. D-Serine <=> Pyruvate + Ammonia (R00221, EC 4.3.1.18). Catalysed by D-serine dehydratase: dsdA (CPS_4659).
* L-Serine <=> Dehydroalanine. L-Serine <=> Dehydroalanine + H2O (R00590, EC 4.3.1.17). Catalysed by L-serine dehydratase: CPS_2471, sdaA.
* L-Serine <=> 5,10-Methylenetetrahydromethanopterin. L-Serine + 5,6,7,8-Tetrahydromethanopterin <=> 5,10-Methylenetetrahydromethanopterin + Glycine + H2O (R09099, EC 2.1.2.1). Catalysed by glycine hydroxymethyltransferase: glyA1, glyA2, glyA3, glyA4.
* Chitobiose <=> N-Acetyl-D-glucosamine. Chitobiose + H2O <=> 2 N-Acetyl-D-glucosamine (R00022, EC 3.2.1.52). Catalysed by beta-N-acetylhexosaminidase: nagZ2 (CPS_4609); hexosaminidase: CPS_1025, nagZ1.
* Uroporphyrinogen I <=> Coproporphyrinogen I. Uroporphyrinogen I <=> Coproporphyrinogen I + 4 CO2 (R04972, EC 4.1.1.37). Catalysed by uroporphyrinogen decarboxylase: hemE.
* Heme <=> Heme O. Heme + H2O + trans,trans-Farnesyl diphosphate <=> Heme O + Diphosphate (R07411, EC 2.5.1.141). Catalysed by heme o synthase: cyoE (CPS_0229).
* Heme O <=> Heme A. Heme O + H2O + 2 Acceptor <=> Heme A + 2 Reduced acceptor (R07412, EC 1.17.99.9). Catalysed by heme a synthase: CPS_0230.
* L-Proline <=> 1-Pyrroline-2-carboxylate. L-Proline + NAD+ <=> 1-Pyrroline-2-carboxylate + NADH + H+ (R01246, EC 1.5.1.49). Catalysed by 1-pyrroline-2-carboxylate reductase [NAD(P)H]: CPS_1455.
* L-Proline <=> 1-Pyrroline-2-carboxylate. L-Proline + NADP+ <=> 1-Pyrroline-2-carboxylate + NADPH + H+ (R01249, EC 1.5.1.49). Catalysed by 1-pyrroline-2-carboxylate reductase [NAD(P)H]: CPS_1455.
* Hydroxyproline <=> L-1-Pyrroline-3-hydroxy-5-carboxylate. Hydroxyproline + NAD+ <=> L-1-Pyrroline-3-hydroxy-5-carboxylate + NADH + H+ (R03291, EC 1.5.1.2). Catalysed by pyrroline-5-carboxylate reductase: proC.
* Hydroxyproline <=> L-1-Pyrroline-3-hydroxy-5-carboxylate. Hydroxyproline + NADP+ <=> L-1-Pyrroline-3-hydroxy-5-carboxylate + NADPH + H+ (R03293, EC 1.5.1.2). Catalysed by pyrroline-5-carboxylate reductase: proC.
* L-Proline <=> D-Proline (R01255, EC 5.1.1.4). Catalysed by proline racemase: CPS_1453.
* alpha-D-Ribose 1-phosphate <=> D-Ribose 5-phosphate (R01057, EC 5.4.2.2, 5.4.2.7). Catalysed by phosphoglucomutase: pgm; phosphopentomutase: deoB (CPS_1976).
* UMP <=> UTP. UTP + H2O <=> UMP + Diphosphate (R00662, EC 3.6.1.9, 3.6.1.-). Catalysed by nucleoside triphosphate diphosphatase: CPS_4114; nucleoside triphosphate pyrophosphatase: maf2; UTP pyrophosphatase: CPS_3293.
* UMP <=> Uridine. UMP + H2O <=> Uridine + Orthophosphate (R00963, EC 3.1.3.5). Catalysed by 5'/3'-nucleotidase: surE.
* UMP <=> Uracil. UMP + Diphosphate <=> Uracil + 5-Phospho-alpha-D-ribose 1-diphosphate (R00966, EC 2.4.2.9). Catalysed by uracil phosphoribosyltransferase: upp (CPS_4319).
* UMP <=> Uridine. UTP + Uridine <=> UDP + UMP (R00967). Catalysed by uridine kinase: udk.
* UMP <=> Uridine. GTP + Uridine <=> GDP + UMP (R00968, EC 2.7.1.48). Catalysed by uridine kinase: udk.

This pathway is Metabolic pathways - Colwellia psychrerythraea.
KEGG pathway cps01100
